A KEGG organism pathway
Organism: Pseudomonas luteola (Prokaryotes > Bacteria > other Gammaproteobacteria > Pseudomonas) (part 1 of 3)
The steps and any description are KEGG's general ones. This genome's genes are matched to them by orthology.

[Reaction sequence 1]
(1) beta-D-Glucose 6-phosphate <=> D-Glucono-1,5-lactone 6-phosphate. beta-D-Glucose 6-phosphate + NADP+ <=> D-Glucono-1,5-lactone 6-phosphate + NADPH + H+ (R02736, EC 1.1.1.363, 1.1.1.49). Catalysed by glucose-6-phosphate 1-dehydrogenase: zwf (FOB45_14780). Alternatively: beta-D-Glucose 6-phosphate + NAD+ <=> D-Glucono-1,5-lactone 6-phosphate + NADH + H+ (R10907, EC 1.1.1.363). Catalysed by glucose-6-phosphate 1-dehydrogenase: zwf.
(2) D-Glucono-1,5-lactone 6-phosphate <=> 6-Phospho-D-gluconate. D-Glucono-1,5-lactone 6-phosphate + H2O <=> 6-Phospho-D-gluconate (R02035, EC 3.1.1.31). Catalysed by 6-phosphogluconolactonase: pgl (FOB45_14785); 6-phosphogluconolactonase: FOB45_25020.
(3) 6-Phospho-D-gluconate <=> D-Ribulose 5-phosphate. 6-Phospho-D-gluconate + NADP+ <=> D-Ribulose 5-phosphate + CO2 + NADPH + H+ (R01528, EC 1.1.1.44). Catalysed by 6-phosphogluconate dehydrogenase: gnd (FOB45_08720). Alternatively: 6-Phospho-D-gluconate + NAD+ <=> D-Ribulose 5-phosphate + CO2 + NADH + H+ (R10221, EC 1.1.1.343). Catalysed by 6-phosphogluconate dehydrogenase: gnd.
(4) D-Ribulose 5-phosphate <=> D-Xylulose 5-phosphate (R01529, EC 5.1.3.1). Catalysed by ribulose-phosphate 3-epimerase: FOB45_07185.
(5) From the product of step 3: D-Ribulose 5-phosphate <=> D-Ribose 5-phosphate. D-Ribose 5-phosphate <=> D-Ribulose 5-phosphate (R01056, EC 5.3.1.6). Catalysed by ribose 5-phosphate isomerase A: rpiA (FOB45_22080).
(6) D-Ribose 5-phosphate + D-Xylulose 5-phosphate <=> Sedoheptulose 7-phosphate + D-Glyceraldehyde 3-phosphate. Sedoheptulose 7-phosphate + D-Glyceraldehyde 3-phosphate <=> D-Ribose 5-phosphate + D-Xylulose 5-phosphate (R01641, EC 2.2.1.1). Catalysed by transketolase: FOB45_04390, FOB45_04395, tkt (FOB45_08730), tkt (FOB45_26535).
(7) Sedoheptulose 7-phosphate + D-Glyceraldehyde 3-phosphate <=> D-Erythrose 4-phosphate + D-Fructose 6-phosphate (R08575, EC 2.2.1.2). Catalysed by transaldolase: tal (FOB45_12650); transaldolase / glucose-6-phosphate isomerase: FOB45_08725.
(8) D-Erythrose 4-phosphate + D-Xylulose 5-phosphate <=> D-Fructose 6-phosphate + D-Glyceraldehyde 3-phosphate. D-Fructose 6-phosphate + D-Glyceraldehyde 3-phosphate <=> D-Erythrose 4-phosphate + D-Xylulose 5-phosphate (R01067, EC 2.2.1.1). Catalysed by transketolase: FOB45_04390, FOB45_04395, tkt.
(9) D-Fructose 6-phosphate <=> alpha-D-Glucose 6-phosphate. alpha-D-Glucose 6-phosphate <=> D-Fructose 6-phosphate (R13199, EC 5.3.1.9). Catalysed by glucose-6-phosphate isomerase: FOB45_22885; transaldolase / glucose-6-phosphate isomerase: FOB45_08725.
(10) alpha-D-Glucose 6-phosphate <=> beta-D-Glucose 6-phosphate (R02739, EC 5.1.3.15, 5.3.1.9). Catalysed by glucose-6-phosphate 1-epimerase: FOB45_24125; glucose-6-phosphate isomerase: FOB45_22885; transaldolase / glucose-6-phosphate isomerase: FOB45_08725.

[Reaction sequence 2]
(1) Benzoate <=> (1R,6S)-1,6-Dihydroxycyclohexa-2,4-diene-1-carboxylate. Benzoate + NADH + H+ + Oxygen <=> (1R,6S)-1,6-Dihydroxycyclohexa-2,4-diene-1-carboxylate + NAD+ (R05621, EC 1.14.12.10). Catalysed by benzoate/toluate 1,2-dioxygenase subunit alpha: FOB45_00430; benzoate/toluate 1,2-dioxygenase subunit beta: benB (FOB45_00435); benzoate/toluate 1,2-dioxygenase reductase component: FOB45_00440.
(2) (1R,6S)-1,6-Dihydroxycyclohexa-2,4-diene-1-carboxylate <=> Catechol. (1R,6S)-1,6-Dihydroxycyclohexa-2,4-diene-1-carboxylate + NAD+ <=> Catechol + NADH + CO2 + H+ (R00813, EC 1.3.1.25). Catalysed by dihydroxycyclohexadiene carboxylate dehydrogenase: FOB45_00445.
(3) New starting compound: Toluate <=> cis-1,2-Dihydroxy-4-methylcyclohexa-3,5-diene-1-carboxylate. Toluate + Oxygen + NADH + H+ <=> cis-1,2-Dihydroxy-4-methylcyclohexa-3,5-diene-1-carboxylate + NAD+ (R05290, EC 1.14.12.-). Catalysed by benzoate/toluate 1,2-dioxygenase subunit alpha: FOB45_00430; benzoate/toluate 1,2-dioxygenase subunit beta: benB; benzoate/toluate 1,2-dioxygenase reductase component: FOB45_00440.
(4) cis-1,2-Dihydroxy-4-methylcyclohexa-3,5-diene-1-carboxylate <=> 4-Methylcatechol. cis-1,2-Dihydroxy-4-methylcyclohexa-3,5-diene-1-carboxylate + NAD+ <=> 4-Methylcatechol + CO2 + NADH + H+ (R05292, EC 1.3.1.67). Catalysed by dihydroxycyclohexadiene carboxylate dehydrogenase: FOB45_00445.
(5) New starting compound: o-Toluate <=> 1,2-Dihydroxy-6-methylcyclohexa-3,5-dienecarboxylate. o-Toluate + Oxygen + NADH + H+ <=> 1,2-Dihydroxy-6-methylcyclohexa-3,5-dienecarboxylate + NAD+ (R05428, EC 1.14.12.-). Catalysed by benzoate/toluate 1,2-dioxygenase subunit alpha: FOB45_00430; benzoate/toluate 1,2-dioxygenase subunit beta: benB; benzoate/toluate 1,2-dioxygenase reductase component: FOB45_00440.
(6) 1,2-Dihydroxy-6-methylcyclohexa-3,5-dienecarboxylate <=> 2,3-Dihydroxytoluene. 1,2-Dihydroxy-6-methylcyclohexa-3,5-dienecarboxylate + NAD+ <=> 2,3-Dihydroxytoluene + NADH + CO2 + H+ (R05314, EC 1.3.1.68). Catalysed by dihydroxycyclohexadiene carboxylate dehydrogenase: FOB45_00445.
(7) New starting compound: m-Methylbenzoate <=> 1,6-Dihydroxy-5-methylcyclohexa-2,4-dienecarboxylate. m-Methylbenzoate + NADH + Oxygen + H+ <=> 1,6-Dihydroxy-5-methylcyclohexa-2,4-dienecarboxylate + NAD+ (R05665, EC 1.14.12.-). Catalysed by benzoate/toluate 1,2-dioxygenase subunit alpha: FOB45_00430; benzoate/toluate 1,2-dioxygenase subunit beta: benB; benzoate/toluate 1,2-dioxygenase reductase component: FOB45_00440.
(8) 1,6-Dihydroxy-5-methylcyclohexa-2,4-dienecarboxylate <=> 2,3-Dihydroxytoluene. 1,6-Dihydroxy-5-methylcyclohexa-2,4-dienecarboxylate + NAD+ <=> 2,3-Dihydroxytoluene + CO2 + NADH + H+ (R05309, EC 1.3.1.-). Catalysed by dihydroxycyclohexadiene carboxylate dehydrogenase: FOB45_00445.

[Reaction sequence 3]
(1) 3,4-Dihydroxyphenylacetate <=> 2-Hydroxy-5-carboxymethylmuconate semialdehyde. 3,4-Dihydroxyphenylacetate + Oxygen <=> 2-Hydroxy-5-carboxymethylmuconate semialdehyde (R03303, EC 1.13.11.15). Catalysed by 3,4-dihydroxyphenylacetate 2,3-dioxygenase: hpaD (FOB45_04670).
(2) 2-Hydroxy-5-carboxymethylmuconate semialdehyde <=> 5-Carboxymethyl-2-hydroxymuconate. 2-Hydroxy-5-carboxymethylmuconate semialdehyde + NAD+ + H2O <=> 5-Carboxymethyl-2-hydroxymuconate + NADH + H+ (R04418, EC 1.2.1.60). Catalysed by 5-carboxymethyl-2-hydroxymuconic-semialdehyde dehydrogenase: hpaE (FOB45_04665).
(3) 5-Carboxymethyl-2-hydroxymuconate <=> 5-Carboxy-2-oxohept-3-enedioate (R04379, EC 5.3.3.10). Catalysed by 5-carboxymethyl-2-hydroxymuconate isomerase: FOB45_04675.
(4) 5-Carboxy-2-oxohept-3-enedioate <=> 2-Hydroxyhepta-2,4-dienedioate. 5-Carboxy-2-oxohept-3-enedioate <=> 2-Hydroxyhepta-2,4-dienedioate + CO2 (R04380, EC 4.1.1.68). Catalysed by 5-oxopent-3-ene-1,2,5-tricarboxylate decarboxylase / 2-hydroxyhepta-2,4-diene-1,7-dioate isomerase: FOB45_04655, FOB45_04660.
(5) 2-Hydroxyhepta-2,4-dienedioate <=> 2-Oxohept-3-enedioate. 2-Oxohept-3-enedioate <=> 2-Hydroxyhepta-2,4-dienedioate (R04134, EC 5.3.3.-). Catalysed by 5-oxopent-3-ene-1,2,5-tricarboxylate decarboxylase / 2-hydroxyhepta-2,4-diene-1,7-dioate isomerase: FOB45_04655, FOB45_04660.

[Reaction sequence 4 (genes listed for only part of it)]
(1) Oxaloacetate + Propanoyl-CoA <=> 2-Methylcitrate. 2-Methylcitrate + CoA <=> Propanoyl-CoA + Oxaloacetate + H2O (R00931, EC 2.3.3.5). Catalysed by 2-methylcitrate synthase: prpC (FOB45_15935).
(2) 2-Methylcitrate <=> 2-Methyl-trans-aconitate. Reaction R11263. No gene is listed for this step.
(3) 2-Methyl-trans-aconitate <=> (Z)-But-2-ene-1,2,3-tricarboxylate. Reaction R11264. No gene is listed for this step.
* Alternative to steps 2-3: 2-Methylcitrate <=> (Z)-But-2-ene-1,2,3-tricarboxylate. 2-Methylcitrate <=> (Z)-But-2-ene-1,2,3-tricarboxylate + H2O (R04424, EC 4.2.1.79). Catalysed by 2-methylcitrate dehydratase: prpD (FOB45_15930).
(4) (Z)-But-2-ene-1,2,3-tricarboxylate <=> (2S,3R)-3-Hydroxybutane-1,2,3-tricarboxylate. (2S,3R)-3-Hydroxybutane-1,2,3-tricarboxylate <=> (Z)-But-2-ene-1,2,3-tricarboxylate + H2O (R04425, EC 4.2.1.99). Catalysed by aconitate hydratase 2 / 2-methylisocitrate dehydratase: acnB (FOB45_13040); aconitate hydratase A / 2-methylisocitrate dehydratase: acnA (FOB45_12995).
(5) (2S,3R)-3-Hydroxybutane-1,2,3-tricarboxylate <=> Succinate. (2S,3R)-3-Hydroxybutane-1,2,3-tricarboxylate <=> Pyruvate + Succinate (R00409, EC 4.1.3.30). Catalysed by isocitrate/methylisocitrate lyase: FOB45_04985; methylisocitrate lyase: prpB (FOB45_15940).
(6) Succinate <=> Fumarate. Quinone + Succinate <=> Hydroquinone + Fumarate (R02164, EC 1.3.5.1). Catalysed by succinate dehydrogenase flavoprotein subunit: FOB45_17975; succinate dehydrogenase iron-sulfur subunit: FOB45_17970; succinate dehydrogenase cytochrome b subunit: sdhC (FOB45_17985); succinate dehydrogenase membrane anchor subunit: sdhD (FOB45_17980).
(7) Fumarate <=> (S)-Malate. (S)-Malate <=> Fumarate + H2O (R01082, EC 4.2.1.2). Catalysed by fumarate hydratase, class I: FOB45_10645; fumarate hydratase, class II: FOB45_18660.
(8) (S)-Malate <=> Oxaloacetate. (S)-Malate + Quinone <=> Oxaloacetate + Hydroquinone (R00361, EC 1.1.5.4). Catalysed by malate dehydrogenase (quinone): mqo (FOB45_05185), mqo (FOB45_14875).

[Reaction sequence 5]
(1) beta-D-Glucose 6-phosphate <=> D-Glucono-1,5-lactone 6-phosphate. Reaction R02736 (zwf), as in step 1 of reaction sequence 1.
(2) D-Glucono-1,5-lactone 6-phosphate <=> 6-Phospho-D-gluconate. Reaction R02035 (pgl, FOB45_25020), as in step 2 of reaction sequence 1.
(3) 6-Phospho-D-gluconate <=> 2-Dehydro-3-deoxy-6-phospho-D-gluconate. 6-Phospho-D-gluconate <=> 2-Dehydro-3-deoxy-6-phospho-D-gluconate + H2O (R02036, EC 4.2.1.12). Catalysed by phosphogluconate dehydratase: FOB45_14715.
(4) 2-Dehydro-3-deoxy-6-phospho-D-gluconate <=> D-Glyceraldehyde 3-phosphate + Pyruvate (R05605, EC 4.1.2.14). Catalysed by 2-dehydro-3-deoxyphosphogluconate aldolase / (4S)-4-hydroxy-2-oxoglutarate aldolase: FOB45_14790.

[Reaction sequence 6]
(1) Sulfate <=> Adenylyl sulfate. ATP + Sulfate <=> Diphosphate + Adenylyl sulfate (R00529, EC 2.7.7.4). Catalysed by bifunctional enzyme CysN/CysC: cysN (FOB45_20480); sulfate adenylyltransferase subunit 2: cysD (FOB45_20485).
(2) Adenylyl sulfate <=> 3'-Phosphoadenylyl sulfate. ATP + Adenylyl sulfate <=> ADP + 3'-Phosphoadenylyl sulfate (R00509, EC 2.7.1.25). Catalysed by adenylylsulfate kinase: cysC (FOB45_23800), cysC (FOB45_24555); bifunctional enzyme CysN/CysC: cysN.
(3) 3'-Phosphoadenylyl sulfate <=> Sulfite. Thioredoxin + 3'-Phosphoadenylyl sulfate <=> Thioredoxin disulfide + Sulfite + Adenosine 3',5'-bisphosphate (R02021, EC 1.8.4.8). Catalysed by phosphoadenosine phosphosulfate reductase: FOB45_18065.
(4) Sulfite <=> Hydrogen sulfide. Hydrogen sulfide + 3 NADP+ + 3 H2O <=> Sulfite + 3 NADPH + 3 H+ (R00858, EC 1.8.1.2). Catalysed by sulfite reductase (NADPH) flavoprotein alpha-component: FOB45_20840; sulfite reductase (NADPH) hemoprotein beta-component: FOB45_12780.

[Reaction sequence 7]
(1) Catechol <=> cis,cis-Muconate. Catechol + Oxygen <=> cis,cis-Muconate (R00817, EC 1.13.11.1). Catalysed by catechol 1,2-dioxygenase: catA (FOB45_00370).
(2) cis,cis-Muconate <=> (S)-5-Oxo-2,5-dihydrofuran-2-acetate (R06989, EC 5.5.1.1). Catalysed by muconate cycloisomerase: FOB45_00380.
(3) (S)-5-Oxo-2,5-dihydrofuran-2-acetate <=> 2-Oxo-2,3-dihydrofuran-5-acetate (R06990, EC 5.3.3.4). Catalysed by muconolactone D-isomerase: catC (FOB45_00375), catC (FOB45_02165).
(4) 2-Oxo-2,3-dihydrofuran-5-acetate <=> 3-Oxoadipate. 2-Oxo-2,3-dihydrofuran-5-acetate + H2O <=> 3-Oxoadipate (R02991, EC 3.1.1.24). Catalysed by 3-oxoadipate enol-lactonase: FOB45_02130, pcaD (FOB45_09650).

[Reaction sequence 8]
(1) Nitrate <=> Nitrite. Nitrite + Acceptor + H2O <=> Nitrate + Reduced acceptor (R00798, EC 1.7.99.-). Catalysed by nitrate reductase / nitrite oxidoreductase, beta subunit: narH (FOB45_06805); assimilatory nitrate reductase catalytic subunit: FOB45_12015; nitrate reductase gamma subunit: narI (FOB45_06795).
(2) Nitrite <=> Ammonia. Ammonia + 3 NAD+ + 2 H2O <=> Nitrite + 3 NADH + 3 H+ (R00787, EC 1.7.1.4). Catalysed by nitrite reductase [NAD(P)H] small subunit: nirD (FOB45_12020); nitrite reductase [NAD(P)H] large subunit: FOB45_12025. Alternatively: Ammonia + 3 NADP+ + 2 H2O <=> Nitrite + 3 NADPH + 3 H+ (R00789, EC 1.7.1.4). Catalysed by nitrite reductase [NAD(P)H] small subunit: nirD; nitrite reductase [NAD(P)H] large subunit: FOB45_12025.

[Reaction sequence 9]
(1) Phthalate <=> cis-4,5-Dihydroxycyclohexa-1(6),2-diene-1,2-dicarboxylate. Phthalate + Oxygen + NADH + H+ <=> cis-4,5-Dihydroxycyclohexa-1(6),2-diene-1,2-dicarboxylate + NAD+ (R03630, EC 1.14.12.7). Catalysed by phthalate 4,5-dioxygenase: FOB45_02790; phthalate 4,5-dioxygenase reductase component: FOB45_02795.
(2) cis-4,5-Dihydroxycyclohexa-1(6),2-diene-1,2-dicarboxylate <=> 4,5-Dihydroxyphthalate. cis-4,5-Dihydroxycyclohexa-1(6),2-diene-1,2-dicarboxylate + NAD+ <=> 4,5-Dihydroxyphthalate + NADH + H+ (R05275, EC 1.3.1.64). Catalysed by phthalate 4,5-cis-dihydrodiol dehydrogenase: FOB45_02785.
(3) 4,5-Dihydroxyphthalate <=> 3,4-Dihydroxybenzoate. 4,5-Dihydroxyphthalate <=> 3,4-Dihydroxybenzoate + CO2 (R01635, EC 4.1.1.55). Catalysed by 4,5-dihydroxyphthalate decarboxylase: FOB45_02780.

[Reaction sequence 10 (genes listed for only part of it)]
(1) CO2 + D-Ribulose 1,5-bisphosphate <=> 3-Phospho-D-glycerate. Reaction R00024. No gene is listed for this step.
(2) 3-Phospho-D-glycerate <=> 3-Phospho-D-glyceroyl phosphate. ATP + 3-Phospho-D-glycerate <=> ADP + 3-Phospho-D-glyceroyl phosphate (R01512, EC 2.7.2.3). Catalysed by phosphoglycerate kinase: FOB45_26545.
(3) 3-Phospho-D-glyceroyl phosphate <=> D-Glyceraldehyde 3-phosphate. D-Glyceraldehyde 3-phosphate + Orthophosphate + NAD+ <=> 3-Phospho-D-glyceroyl phosphate + NADH + H+ (R01061, EC 1.2.1.12). Catalysed by glyceraldehyde 3-phosphate dehydrogenase (phosphorylating): gap (FOB45_14710), FOB45_18465.
(4) D-Glyceraldehyde 3-phosphate <=> Glycerone phosphate (R01015, EC 5.3.1.1). Catalysed by triosephosphate isomerase (TIM): FOB45_22980.
(5) D-Glyceraldehyde 3-phosphate + Glycerone phosphate <=> D-Fructose 1,6-bisphosphate. D-Fructose 1,6-bisphosphate <=> Glycerone phosphate + D-Glyceraldehyde 3-phosphate (R01068, EC 4.1.2.13). Catalysed by fructose-bisphosphate aldolase, class II: fba (FOB45_26555).
(6) D-Fructose 1,6-bisphosphate <=> D-Fructose 6-phosphate. D-Fructose 1,6-bisphosphate + H2O <=> D-Fructose 6-phosphate + Orthophosphate (R00762, EC 3.1.3.11). Catalysed by fructose-1,6-bisphosphatase I: FOB45_09255.
(7) D-Fructose 6-phosphate + D-Glyceraldehyde 3-phosphate <=> D-Erythrose 4-phosphate + D-Xylulose 5-phosphate. Reaction R01067 (FOB45_04390, FOB45_04395, tkt), as in step 8 of reaction sequence 1.
(8) D-Erythrose 4-phosphate + Glycerone phosphate <=> Sedoheptulose 1,7-bisphosphate. Sedoheptulose 1,7-bisphosphate <=> Glycerone phosphate + D-Erythrose 4-phosphate (R01829, EC 4.1.2.13). Catalysed by fructose-bisphosphate aldolase, class II: fba.
(9) From the product of step 7: D-Erythrose 4-phosphate + D-Fructose 6-phosphate <=> Sedoheptulose 7-phosphate + D-Glyceraldehyde 3-phosphate. Reaction R08575 (tal, FOB45_08725), as in step 7 of reaction sequence 1.
(10) From the product of step 8: Sedoheptulose 1,7-bisphosphate <=> Sedoheptulose 7-phosphate. Reaction R01845. No gene is listed for this step.
(11) Sedoheptulose 7-phosphate + D-Glyceraldehyde 3-phosphate <=> D-Ribose 5-phosphate + D-Xylulose 5-phosphate. Reaction R01641 (FOB45_04390, FOB45_04395, tkt), as in step 6 of reaction sequence 1.
(12) D-Ribose 5-phosphate <=> D-Ribulose 5-phosphate. Reaction R01056 (rpiA), as in step 5 of reaction sequence 1.
(13) From the product of step 11: D-Xylulose 5-phosphate <=> D-Ribulose 5-phosphate. Reaction R01529 (FOB45_07185), as in step 4 of reaction sequence 1.
(14) D-Ribulose 5-phosphate <=> D-Ribulose 1,5-bisphosphate. Reaction R01523. No gene is listed for this step.

[Reaction sequence 11 (genes listed for only part of it)]
(1) Acetyl-CoA <=> Pyruvate. Reaction R01196 or R10866. No gene is listed for this step.
(2) Pyruvate <=> Phosphoenolpyruvate. ATP + Pyruvate + H2O <=> AMP + Phosphoenolpyruvate + Orthophosphate (R00199, EC 2.7.9.2). Catalysed by pyruvate, water dikinase: ppsA (FOB45_18035).
(3) Phosphoenolpyruvate <=> Oxaloacetate. Orthophosphate + Oxaloacetate <=> H2O + Phosphoenolpyruvate + CO2 (R00345, EC 4.1.1.31). Catalysed by phosphoenolpyruvate carboxylase: FOB45_18940.
* Alternative to steps 2-3: Pyruvate <=> Oxaloacetate. ATP + Pyruvate + HCO3- <=> ADP + Orthophosphate + Oxaloacetate (R00344, EC 6.4.1.1). Catalysed by pyruvate carboxylase subunit A: FOB45_25475; pyruvate carboxylase subunit B: oadA (FOB45_25480).
(4) Oxaloacetate <=> (S)-Malate. Reaction R00342. No gene is listed for this step.
(5) (S)-Malate <=> Fumarate. Reaction R01082 (FOB45_10645, FOB45_18660), as in step 7 of reaction sequence 4.
(6) Fumarate <=> Succinate. Reaction R02164 (FOB45_17975, FOB45_17970, sdhC, sdhD), as in step 6 of reaction sequence 4.
(7) Succinate <=> Succinyl-CoA. ATP + Succinate + CoA <=> ADP + Orthophosphate + Succinyl-CoA (R00405, EC 6.2.1.5). Catalysed by succinyl-CoA synthetase alpha subunit: sucD (FOB45_17945); succinyl-CoA synthetase beta subunit: sucC (FOB45_17950).
(8) Succinyl-CoA <=> 2-Oxoglutarate. Reaction R01197. No gene is listed for this step.
(9) 2-Oxoglutarate <=> Isocitrate. Isocitrate + NADP+ <=> 2-Oxoglutarate + CO2 + NADPH + H+ (R00267, EC 1.1.1.42). Catalysed by isocitrate dehydrogenase: FOB45_12540.
(10) Isocitrate <=> cis-Aconitate. Isocitrate <=> cis-Aconitate + H2O (R01900, EC 4.2.1.3). Catalysed by aconitate hydratase: acnA; aconitate hydratase 2 / 2-methylisocitrate dehydratase: acnB.
(11) cis-Aconitate <=> Citrate. Citrate <=> cis-Aconitate + H2O (R01325, EC 4.2.1.3). Catalysed by aconitate hydratase: acnA; aconitate hydratase 2 / 2-methylisocitrate dehydratase: acnB.
(12) Citrate <=> (3S)-Citryl-CoA. Reaction R01322. No gene is listed for this step.
(13) (3S)-Citryl-CoA <=> Oxaloacetate + Acetyl-CoA. Reaction R00354. No gene is listed for this step.

[Reaction sequence 12 (genes listed for only part of it)]
(1) L-Lysine <=> 5-Aminopentanamide. Reaction R00449. No gene is listed for this step.
(2) 5-Aminopentanamide <=> 5-Aminopentanoate. Reaction R02273. No gene is listed for this step.
(3) 5-Aminopentanoate <=> 5-Oxopentanoate. 5-Aminopentanoate + 2-Oxoglutarate <=> 5-Oxopentanoate + L-Glutamate (R02274, EC 2.6.1.48). Catalysed by 4-aminobutyrate aminotransferase / (S)-3-amino-2-methylpropionate transaminase / 5-aminovalerate transaminase: FOB45_24940; 5-aminovalerate/4-aminobutyrate aminotransferase: gabT (FOB45_08590).
(4) 5-Oxopentanoate <=> Glutarate. 5-Oxopentanoate + NAD+ + H2O <=> Glutarate + NADH + H+ (R02401, EC 1.2.1.20). Catalysed by succinate-semialdehyde dehydrogenase / glutarate-semialdehyde dehydrogenase: gabD (FOB45_08585).
(5) Glutarate + 2-Oxoglutarate <=> (S)-2-Hydroxyglutarate + Succinate. Reaction R12216. No gene is listed for this step.
(6) (S)-2-Hydroxyglutarate <=> 2-Oxoglutarate. Reaction R12217. No gene is listed for this step.
(7) From the product of step 4: Glutarate <=> Glutaryl-CoA. Glutarate + Succinyl-CoA <=> Glutaryl-CoA + Succinate (R13035, EC 2.8.3.-). Catalysed by glutaryl-CoA transferase: FOB45_03160.
(8) Glutaryl-CoA <=> Crotonoyl-CoA. Glutaryl-CoA + Electron-transferring flavoprotein <=> Crotonoyl-CoA + Reduced electron-transferring flavoprotein + CO2 (R02488, EC 1.3.8.6). Catalysed by glutaryl-CoA dehydrogenase: FOB45_03155.
(9) Crotonoyl-CoA <=> (S)-3-Hydroxybutanoyl-CoA. (S)-3-Hydroxybutanoyl-CoA <=> Crotonoyl-CoA + H2O (R03026, EC 4.2.1.17). Catalysed by enoyl-CoA hydratase: FOB45_15785; 3-hydroxyacyl-CoA dehydrogenase / enoyl-CoA hydratase / 3-hydroxybutyryl-CoA epimerase / enoyl-CoA isomerase: fadB (FOB45_18525).
(10) (S)-3-Hydroxybutanoyl-CoA <=> Acetoacetyl-CoA. (S)-3-Hydroxybutanoyl-CoA + NAD+ <=> Acetoacetyl-CoA + NADH + H+ (R01975, EC 1.1.1.35). Catalysed by 3-hydroxyacyl-CoA dehydrogenase / enoyl-CoA hydratase / 3-hydroxybutyryl-CoA epimerase / enoyl-CoA isomerase: fadB.
(11) Acetoacetyl-CoA <=> Acetyl-CoA. 2 Acetyl-CoA <=> CoA + Acetoacetyl-CoA (R00238, EC 2.3.1.16, 2.3.1.9). Catalysed by acetyl-CoA C-acetyltransferase: FOB45_02125, FOB45_07585, FOB45_15795, FOB45_20275; acetyl-CoA acyltransferase: fadA (FOB45_18520).

[Reaction sequence 13 (genes listed for only part of it)]
(1) p-Xylene <=> 4-Methylbenzyl alcohol. Reaction R05288. No gene is listed for this step.
(2) 4-Methylbenzyl alcohol <=> p-Tolualdehyde. 4-Methylbenzyl alcohol + NAD+ <=> p-Tolualdehyde + NADH + H+ (R05282, EC 1.1.1.90). Catalysed by aryl-alcohol dehydrogenase: FOB45_04800.
(3) p-Tolualdehyde <=> Toluate. p-Tolualdehyde + NADP+ + H2O <=> Toluate + NADPH + H+ (R05289, EC 1.2.1.28). Catalysed by benzaldehyde dehydrogenase (NAD): FOB45_00395.
(4) New starting compound: o-Xylene <=> 2-Methylbenzyl alcohol. Reaction R05442. No gene is listed for this step.
(5) 2-Methylbenzyl alcohol <=> 2-Methylbenzaldehyde. 2-Methylbenzyl alcohol + NAD+ <=> 2-Methylbenzaldehyde + NADH + H+ (R05348, EC 1.1.1.90). Catalysed by aryl-alcohol dehydrogenase: FOB45_04800.
(6) 2-Methylbenzaldehyde <=> o-Toluate. 2-Methylbenzaldehyde + NADP+ + H2O <=> o-Toluate + NADPH + H+ (R05663, EC 1.2.1.28). Catalysed by benzaldehyde dehydrogenase (NAD): FOB45_00395.
(7) New starting compound: m-Xylene <=> 3-Methylbenzyl alcohol. Reaction R05443. No gene is listed for this step.
(8) 3-Methylbenzyl alcohol <=> 3-Methylbenzaldehyde. 3-Methylbenzyl alcohol + NAD+ <=> 3-Methylbenzaldehyde + NADH + H+ (R05347, EC 1.1.1.90). Catalysed by aryl-alcohol dehydrogenase: FOB45_04800.
(9) 3-Methylbenzaldehyde <=> m-Methylbenzoate. 3-Methylbenzaldehyde + NADP+ + H2O <=> m-Methylbenzoate + NADPH + H+ (R05664, EC 1.2.1.28). Catalysed by benzaldehyde dehydrogenase (NAD): FOB45_00395.

[Reaction sequence 14 (genes listed for only part of it)]
(1) Nicotinate <=> 6-Hydroxynicotinate. Nicotinate + H2O + 2 Ferricytochrome <=> 6-Hydroxynicotinate + 2 Ferrocytochrome + 2 H+ (R09473, EC 1.17.2.1). Catalysed by nicotinate dehydrogenase subunit A: FOB45_13260; nicotinate dehydrogenase subunit B: FOB45_13265.
(2) 6-Hydroxynicotinate <=> 2,5-Dihydroxypyridine. Reaction R08764. No gene is listed for this step.
(3) 2,5-Dihydroxypyridine <=> N-Formylmaleamic acid. 2,5-Dihydroxypyridine + Oxygen <=> N-Formylmaleamic acid (R09125, EC 1.13.11.9). Catalysed by 2,5-dihydroxypyridine 5,6-dioxygenase: FOB45_03920.
(4) N-Formylmaleamic acid <=> Maleamate. N-Formylmaleamic acid + H2O <=> Maleamate + Formate (R09126, EC 3.5.1.106). Catalysed by N-formylmaleamate deformylase: FOB45_03915.
(5) Maleamate <=> Maleic acid. Maleic acid + Ammonia <=> Maleamate + H2O (R03540, EC 3.5.1.107). Catalysed by maleamate amidohydrolase: FOB45_03925.
(6) Maleic acid <=> Fumarate (R01087, EC 5.2.1.1). Catalysed by maleate isomerase: FOB45_03910.

[Reaction sequence 15 (genes listed for only part of it)]
(1) L-Aspartate <=> 4-Phospho-L-aspartate. ATP + L-Aspartate <=> ADP + 4-Phospho-L-aspartate (R00480, EC 2.7.2.4). Catalysed by aspartate kinase: FOB45_12220.
(2) 4-Phospho-L-aspartate <=> L-Aspartate 4-semialdehyde. L-Aspartate 4-semialdehyde + Orthophosphate + NADP+ <=> 4-Phospho-L-aspartate + NADPH + H+ (R02291, EC 1.2.1.11). Catalysed by aspartate-semialdehyde dehydrogenase: asd (FOB45_12285).
(3) L-Aspartate 4-semialdehyde <=> L-2,4-Diaminobutanoate. Reaction R06977. No gene is listed for this step.
(4) L-2,4-Diaminobutanoate <=> N(gamma)-Acetyldiaminobutyrate. Reaction R06978. No gene is listed for this step.
(5) N(gamma)-Acetyldiaminobutyrate <=> Ectoine. N(gamma)-Acetyldiaminobutyrate <=> H2O + Ectoine (R06979, EC 4.2.1.108). Catalysed by L-ectoine synthase: FOB45_05340.

[Reaction sequence 16 (genes listed for only part of it)]
(1) Toluene <=> Benzyl alcohol. Reaction R02550. No gene is listed for this step.
(2) Benzyl alcohol <=> Benzaldehyde. Benzyl alcohol + NAD+ <=> Benzaldehyde + NADH + H+ (R01763, EC 1.1.1.90). Catalysed by aryl-alcohol dehydrogenase: FOB45_04800.
(3) Benzaldehyde <=> Benzoate. Benzaldehyde + NAD+ + H2O <=> Benzoate + NADH + H+ (R01419, EC 1.2.1.28). Catalysed by benzaldehyde dehydrogenase (NAD): FOB45_00395.

[Further reactions]
* Acetyl-CoA <=> Malonyl-CoA. ATP + Acetyl-CoA + HCO3- <=> ADP + Orthophosphate + Malonyl-CoA (R00742, EC 6.4.1.2). Catalysed by acetyl-CoA carboxylase, biotin carboxylase subunit: accC (FOB45_09840); acetyl-CoA carboxylase carboxyl transferase subunit alpha: FOB45_20025; acetyl-CoA carboxylase carboxyl transferase subunit beta: FOB45_12310; acetyl-CoA carboxylase biotin carboxyl carrier protein: FOB45_09845.
* 3-Hydroxypropionyl-CoA <=> Propenoyl-CoA. 3-Hydroxypropionyl-CoA <=> Propenoyl-CoA + H2O (R03045, EC 4.2.1.17). Catalysed by enoyl-CoA hydratase: FOB45_15785; 3-hydroxyacyl-CoA dehydrogenase / enoyl-CoA hydratase / 3-hydroxybutyryl-CoA epimerase / enoyl-CoA isomerase: fadB.
* Propenoyl-CoA <=> Propanoyl-CoA. Propanoyl-CoA + NADP+ <=> Propenoyl-CoA + NADPH + H+ (R00919, EC 1.3.1.-). Catalysed by acrylyl-CoA reductase (NADPH): FOB45_06045, FOB45_12770.
* (R)-3-Hydroxybutanoyl-CoA <=> Crotonoyl-CoA. (R)-3-Hydroxybutanoyl-CoA <=> Crotonoyl-CoA + H2O (R03027, EC 4.2.1.55). Catalysed by 3-hydroxybutyryl-CoA dehydratase: FOB45_11400.
* Oxaloacetate + Acetyl-CoA <=> Citrate. Citrate + CoA <=> Acetyl-CoA + H2O + Oxaloacetate (R00351, EC 2.3.3.1, 2.3.3.5). Catalysed by citrate synthase: gltA (FOB45_17990); 2-methylcitrate synthase: prpC.
* Isocitrate <=> Oxalosuccinate. Isocitrate + NADP+ <=> Oxalosuccinate + NADPH + H+ (R01899, EC 1.1.1.42). Catalysed by isocitrate dehydrogenase: FOB45_12540.
* Oxalosuccinate <=> 2-Oxoglutarate. Oxalosuccinate <=> 2-Oxoglutarate + CO2 (R00268, EC 1.1.1.42). Catalysed by isocitrate dehydrogenase: FOB45_12540.
* 2-Oxoglutarate <=> L-Glutamate. L-Glutamate + NADP+ + H2O <=> 2-Oxoglutarate + Ammonia + NADPH + H+ (R00248, EC 1.4.1.13). Catalysed by glutamate synthase (NADPH) large chain: gltB (FOB45_21800); glutamate synthase (NADPH) small chain: FOB45_21795.
* L-Lysine <=> D-Lysine (R00460, EC 5.1.1.10). Catalysed by amino-acid racemase: FOB45_07765.
* Delta1-Piperideine-2-carboxylate <=> L-Pipecolate. L-Pipecolate + NADP+ <=> Delta1-Piperideine-2-carboxylate + NADPH + H+ (R02203, EC 1.5.1.21). Catalysed by delta1-piperideine-2-carboxylate reductase: FOB45_15970.

The pathway described above: Microbial metabolism in diverse environments - Pseudomonas luteola
KEGG pathway plul01120
Class: Pathway map
